Nicotinate and nicotinamide metabolism in Chloroherpeton thalassium ATCC 35110
Subsystem of KBase model GCF_000020525.1, a genome-scale metabolic model of Chloroherpeton thalassium ATCC 35110. It holds 10 reactions and 9 genes.
The model file names no subsystems; reactions are grouped by the subsystem or pathway that their identifiers have in BiGG, VMH, KEGG or MetaCyc, so a group may be only a fragment of its pathway.

1. N-Ribosylnicotinamide:orthophosphate ribosyltransferase (rxn01646_c0), EC 2.4.2.1
   Phosphate + N-Ribosylnicotinamide <-> H+ + Nicotinamide + Ribose 1-phosphate  (cytosol)
   Genes: CTHA_RS01315 and CTHA_RS03395

2. Nicotinate D-ribonucleoside:orthophosphate ribosyltransferase (rxn01647_c0), EC 2.4.2.1
   Phosphate + Nicotinate D-ribonucleoside <-> H+ + Niacin + Ribose 1-phosphate  (cytosol)
   Genes: CTHA_RS01315 and CTHA_RS03395

3. ATP:NAD+ 2'-phosphotransferase (rxn00077_c0), EC 2.7.1.23
   ATP + NAD <-> NADP + ADP + H+  (cytosol)
   Genes: CTHA_RS05895

4. L-aspartate:oxygen oxidoreductase (rxn00338_c0), EC 1.4.3.16
   O2 + L-Aspartate -> H2O2 + H+ + Iminoaspartate  (cytosol)
   Genes: CTHA_RS01115

5. glycerone phosphate:iminosuccinate alkyltransferase (cyclizing) (rxn02988_c0), EC 2.5.1.72
   Glycerone-phosphate + Iminoaspartate -> 2 H2O + Phosphate + Quinolinate  (cytosol)
   Genes: CTHA_RS07750

6. Nicotinate-nucleotide:pyrophosphate phosphoribosyltransferase (carboxylating) (rxn02402_c0), EC 2.4.2.19
   H+ + PRPP + Quinolinate -> CO2 + PPi + Nicotinate ribonucleotide  (cytosol)
   Genes: CTHA_RS01325

7. ATP:nicotinamide-nucleotide adenylyltransferase (rxn02155_c0), EC 2.7.7.1, 2.7.7.18
   ATP + Nicotinate ribonucleotide <-> PPi + Deamido-NAD  (cytosol)
   Genes: CTHA_RS06415

8. Deamido-NAD+:L-glutamine amido-ligase (AMP-forming) (rxn00190_c0), EC 6.3.5.1
   H2O + ATP + L-Glutamine + Deamido-NAD -> NAD + PPi + AMP + L-Glutamate + 2 H+  (cytosol)
   Genes: CTHA_RS08620

9. deamido-NAD+:ammonia ligase (AMP-forming) (rxn00138_c0), EC 6.3.1.5, 6.3.5.1
   ATP + NH3 + Deamido-NAD -> NAD + PPi + AMP + 2 H+  (cytosol)
   Genes: CTHA_RS09250

10. ATP:beta-D-ribosylnicotinate 5-phosphotransferase (rxn02401_c0), EC 2.7.1.173, 2.7.1.22
   ATP + Nicotinate D-ribonucleoside -> ADP + H+ + Nicotinate ribonucleotide  (cytosol)